Pyrimidine metabolism in an organism or community that the file does not name
Subsystem of SRR9220406.asm1 (Gibbons-Lab/2021_microbiome_course_data), a genome-scale metabolic model of an organism or community that the file does not name. It holds 9 reactions and 7 genes.
The model file names no subsystems; reactions are grouped by the subsystem or pathway that their identifiers have in BiGG, VMH, KEGG or MetaCyc, so a group may be only a fragment of its pathway.

reaction | equation | compartment | EC | gene rule | PMID
DCTPD2: DCTP deaminase | CTP + H2O + H+ => Ammonium + UTP | cytosol | 3.5.4.13 | k141_93_3 | -
RNTR4_2 | Reduced FMN + UTP => DUTP + FMN C17H19N4O9P + H2O | cytosol | - | k141_47_35 | -
DHPD: Dihydropyrimidinase | 5,6-dihydrouracil + H2O => N-Carbamoyl-beta-alanine + H+ | cytosol | 3.5.2.2 | k141_106_112 | -
BUPN: Beta-ureidopropionase | N-Carbamoyl-beta-alanine + H2O + 2 H+ => Beta-Alanine + CO2 + Ammonium | cytosol | 3.5.1.6 | - | -
PYNP1: Pyrimidine-nucleoside phosphorylase (cytosine) | Cytosine + Alpha-D-Ribose 1-phosphate <=> Cytidine + Phosphate | cytosol | 2.4.2.2 | k141_194_4 | -
ITCY: ITP:cytidine 5'-phosphotransferase | Cytidine + ITP => CMP + H+ + IDP | cytosol | 2.7.1.48 | k141_93_2 | -
PYK5: Pyruvate kinase(5) | H+ + IDP + Phosphoenolpyruvate => ITP + Pyruvate | cytosol | 2.7.1.40 | k141_139_244 or k141_139_65 | -
URIK3: Uridine kinase (ITP:Uridine) | ITP + Uridine => H+ + IDP + UMP | cytosol | 2.7.1.48 | k141_93_2 | -
RNTR3_2 | CTP + Reduced FMN => DCTP + FMN C17H19N4O9P + H2O | cytosol | - | k141_47_35 | -

Genes: k141_93_3, k141_106_112, k141_93_2, k141_139_244, k141_139_65, k141_194_4, k141_47_35